KBase model GCF_000016565.1: Propanoate metabolism
Organism: Ectopseudomonas mendocina ymp
12 reactions and 14 genes.
The model file names no subsystems; reactions are grouped by the subsystem or pathway that their identifiers have in BiGG, VMH, KEGG or MetaCyc, so a group may be only a fragment of its pathway.

- NAD + CoA + 3-Oxo-2-methylpropanoate <-> NADH + CO2 + Propionyl-CoA in the cytosol. 2-Methyl-3-oxopropanoate:NAD+ oxidoreductase (CoA-propanoylating) (EC 1.2.1.27), encoded by PMEN_RS23145 and PMEN_RS06915 and PMEN_RS02070 and PMEN_RS18585. KEGG R00922.
- H2O + Oxaloacetate + Propionyl-CoA -> CoA + H+ + 2-Methylcitrate in the cytosol. propanoyl-CoA:oxaloacetate C-propanoyltransferase (thioester-hydrolysing, 1-carboxyethyl-forming) (EC 2.3.3.5, 4.1.3.31), encoded by PMEN_RS10520. KEGG R00931.
- 2-Methylcitrate <-> H2O + cis-2-Methylaconitate in the cytosol. 2-Hydroxybutane-1,2,3-tricarboxylate hydro-lyase (EC 4.2.1.79), encoded by PMEN_RS10525. KEGG R04424.
- Methylisocitrate <-> H2O + cis-2-Methylaconitate in the cytosol. (2S,3R)-3-Hydroxybutane-1,2,3-tricarboxylate hydro-lyase (EC 4.2.1.99), encoded by PMEN_RS13005. KEGG R04425.
- Phosphate + Propionyl-CoA <-> CoA + Propionyl phosphate in the cytosol. propanoyl-CoA:phosphate propanoyltransferase (EC 2.3.1.-, 2.3.1.222, 2.3.1.8), encoded by PMEN_RS18335. KEGG R00921.
- ATP + Propionate <-> ADP + Propionyl phosphate in the cytosol. ATP:propanoate phosphotransferase (EC 2.7.2.1, 2.7.2.15), encoded by PMEN_RS18330. KEGG R01353.
- ATP + CoA + Propionate <-> ADP + Phosphate + Propionyl-CoA in the cytosol. Propanoate:CoA ligase (ADP-forming) (EC 6.2.1.13), encoded by PMEN_RS18080 and PMEN_RS15685. KEGG R00920.
- Methylisocitrate <-> Pyruvate + Succinate in the cytosol. (2S,3R)-3-hydroxybutane-1,2,3-tricarboxylate pyruvate-lyase (succinate-forming) (EC 4.1.3.30), encoded by PMEN_RS10515. KEGG R00409.
- Glycerone-phosphate -> Phosphate + 2-Oxopropanal in the cytosol. glycerone-phosphate phosphate-lyase (methylglyoxal-forming) (EC 4.2.3.3), encoded by PMEN_RS06560. KEGG R01016.
- PPi + Propionyladenylate -> ATP + Propionate in the cytosol. ATP:propanoate adenylyltransferase (EC 6.2.1.1, 6.2.1.17), encoded by PMEN_RS18080 and PMEN_RS15685. KEGG R01354.
- CoA + Propionyladenylate -> AMP + H+ + Propionyl-CoA in the cytosol. Propionyladenylate:CoA propionyltransferase (EC 6.2.1.1, 6.2.1.17), encoded by PMEN_RS18080 and PMEN_RS15685. KEGG R00926.
- Acetate + Acetoacetyl-CoA <-> Acetyl-CoA + Acetoacetate in the cytosol. Acetoacetyl-CoA:acetate CoA-transferase (EC 2.8.3.-, 2.8.3.8), encoded by PMEN_RS20405. KEGG R01359.

Genes: PMEN_RS23145, PMEN_RS06915, PMEN_RS02070, PMEN_RS18585, PMEN_RS10520, PMEN_RS10515, PMEN_RS06560, PMEN_RS18335, PMEN_RS18080, PMEN_RS15685, PMEN_RS10525, PMEN_RS18330, PMEN_RS13005, PMEN_RS20405